Valine, leucine and isoleucine degradation in Dyadobacter fermentans DSM 18053
Subsystem of EMBL GEMs Dyadobacter fermentans DSM 18053, a genome-scale metabolic model of Dyadobacter fermentans DSM 18053. It holds 5 reactions and 2 genes.
The model file names no subsystems; reactions are grouped by the subsystem or pathway that their identifiers have in BiGG, VMH, KEGG or MetaCyc, so a group may be only a fragment of its pathway.

1. 3-hydroxyacyl-CoA dehydratase (3-hydroxyisobutyryl-CoA) (mitochondria), EC 4.2.1.17
   H2O + 2-Methylprop-2-enoyl-CoA => (S)-3-Hydroxyisobutyryl-CoA  (cytosol)

2. 2 Methylprop 2 enoyl CoA  2 Methylbut 2 enoyl CoA, EC 4.2.1.17
   H2O + Trans-2-Methylbut-2-enoyl-CoA <=> (S)-3-Hydroxy-2-methylbutyryl-CoA  (cytosol)

3. 3 hydroxyacyl CoA dehydrogenase  2 Methylacetoacetyl CoA, EC 1.1.1.35
   Nicotinamide adenine dinucleotide + (S)-3-Hydroxy-2-methylbutyryl-CoA <=> H+ + Nicotinamide adenine dinucleotide - reduced + 2-Methyl-3-acetoacetyl-CoA  (cytosol)
   Genes: WP_015812978.1

4. 2-Methylacetyl-CoA thiolase, EC 2.3.1.9
   Coenzyme A + 2-Methyl-3-acetoacetyl-CoA => Acetyl-CoA + Propanoyl-CoA  (cytosol)
   Genes: WP_015813005.1

5. 2-oxoisovalerate dehydrogenase (acylating; 3-methyl-2-oxopentanoate), EC 1.2.1.25
   (S)-3-Methyl-2-oxopentanoate + Coenzyme A + Nicotinamide adenine dinucleotide => CO2 + Nicotinamide adenine dinucleotide - reduced + 2-Methylbutanoyl-CoA  (cytosol)

Genes: WP_015812978.1, WP_015813005.1